One subsystem of KBase model GCF_000008985.1, a genome-scale metabolic model of Francisella tularensis subsp. tularensis SCHU S4: 15 reactions and 19 genes.
The model file names no subsystems; reactions are grouped by the subsystem or pathway that their identifiers have in BiGG, VMH, KEGG or MetaCyc, so a group may be only a fragment of its pathway.

- H2O + phosphoserine -> Phosphate + L-Serine in the cytosol. O-phospho-L-serine phosphohydrolase (EC 3.1.3.3), encoded by FTT_0794 and FTT_0568.
- L-Serine -> NH3 + Pyruvate in the cytosol. L-serine ammonia-lyase (EC 4.2.1.13, 4.3.1.17, 4.3.1.19), encoded by FTT_0577.
- H2O + Glycine + 5-10-Methylenetetrahydrofolate <-> L-Serine + Tetrahydrofolate in the cytosol. 5,10-Methylenetetrahydrofolate:glycine hydroxymethyltransferase (EC 2.1.2.1), encoded by FTT_1241.
- L-Serine + Indoleglycerol phosphate -> H2O + L-Tryptophan + Glyceraldehyde3-phosphate in the cytosol. L-serine hydro-lyase [adding 1-C-(indol-3-yl)glycerol 3-phosphate; L-tryptophan and glyceraldehyde-3-phosphate-forming] (EC 4.2.1.20), encoded by FTT_1773c and FTT_1772c.
- Tetrahydrofolate + S-Aminomethyldihydrolipoylprotein -> NH3 + 5-10-Methylenetetrahydrofolate + Dihydrolipolprotein in the cytosol. S-aminomethyldihydrolipoylprotein:(6S)-tetrahydrofolate aminomethyltransferase (ammonia-forming) (EC 2.1.2.10), encoded by FTT_0812 and FTT_0408 and FTT_0407.
- NAD + Dihydrolipolprotein <-> NADH + H+ + Lipoylprotein in the cytosol. dihydrolipoylprotein:NAD+ oxidoreductase (EC 1.8.1.4), encoded by FTT_0821 or (FTT_0812 and FTT_0408) or (FTT_0410 and FTT_0409 and FTT_0408 and FTT_0812).
- Glycine + H+ + Lipoylprotein -> CO2 + S-Aminomethyldihydrolipoylprotein in the cytosol. glycine:lipoylprotein oxidoreductase (decarboxylating and acceptor-aminomethylating) (EC 1.4.4.2), encoded by FTT_0410 or FTT_0409.
- H2O + O-Phospho-L-homoserine -> Phosphate + L-Threonine in the cytosol. O-phospho-L-homoserine phosphate-lyase (adding water;L-threonine-forming) (EC 4.2.3.1, 4.2.99.2), encoded by FTT_0639 and FTT_0428.
- NAD + L-Threonine <-> NADH + H+ + L-2-Amino-acetoacetate in the cytosol. L-Threonine:NAD+ oxidoreductase (EC 1.1.1.103), encoded by FTT_0713c.
- Acetyl-CoA + Glycine <-> CoA + L-2-Amino-acetoacetate in the cytosol. Acetyl-CoA:glycine C-acetyltransferase (EC 2.3.1.29), encoded by FTT_0714c.
- L-Threonine -> NH3 + 2-Oxobutyrate in the cytosol. L-threonine ammonia-lyase (2-oxobutanoate-forming) (EC 4.3.1.19), no gene assigned.
- NAD + 3-Phosphoglycerate <-> NADH + H+ + 3-Phosphonooxypyruvate in the cytosol. 3-Phospho-D-glycerate:NAD+ 2-oxidoreductase (EC 1.1.1.95), encoded by FTT_1230.
- 2-Oxoglutarate + phosphoserine <-> L-Glutamate + 3-Phosphonooxypyruvate in the cytosol. 3-Phosphoserine:2-oxoglutarate aminotransferase (EC 2.6.1.52), encoded by FTT_0560c.
- ATP + L-Aspartate -> ADP + 4-Phospho-L-aspartate in the cytosol. ATP:L-aspartate 4-phosphotransferase (EC 2.7.2.4), no gene assigned.
- NADPH + H+ + 4-Phospho-L-aspartate -> NADP + Phosphate + L-Aspartate4-semialdehyde in the cytosol. L-Aspartate-4-semialdehyde:NADP+ oxidoreductase (phosphorylating) (EC 1.2.1.11), encoded by FTT_0425c.

Subsystem: Glycine, serine and threonine metabolism